A KEGG organism pathway
Organism: Streptococcus suis 05ZYH33 (serotype 2) (Prokaryotes > Bacteria > Bacilli > Streptococcus)
Derived from the reference map by orthology, which does not show that the pathway is active here.

[Reaction sequence 1]
1) Pyruvate => (S)-2-Acetolactate. (S)-2-Acetolactate + CO2 <=> 2 Pyruvate (R00226, EC 2.2.1.6). Catalysed by acetolactate synthase I/II/III large subunit: SSU05_1888; acetolactate synthase I/III small subunit: SSU05_1887.
2) (S)-2-Acetolactate <=> 3-Hydroxy-3-methyl-2-oxobutanoic acid (R05071, EC 1.1.1.86). Catalysed by ketol-acid reductoisomerase: SSU05_1886.
3) 3-Hydroxy-3-methyl-2-oxobutanoic acid <=> (R)-2,3-Dihydroxy-3-methylbutanoate. (R)-2,3-Dihydroxy-3-methylbutanoate + NADP+ <=> 3-Hydroxy-3-methyl-2-oxobutanoic acid + NADPH + H+ (R04440, EC 1.1.1.86). Catalysed by ketol-acid reductoisomerase: SSU05_1886.
* Alternative to steps 2-3: (S)-2-Acetolactate => (R)-2,3-Dihydroxy-3-methylbutanoate. (R)-2,3-Dihydroxy-3-methylbutanoate + NADP+ <=> (S)-2-Acetolactate + NADPH + H+ (R04439, EC 1.1.1.86). Catalysed by ketol-acid reductoisomerase: SSU05_1886.
4) (R)-2,3-Dihydroxy-3-methylbutanoate => 3-Methyl-2-oxobutanoic acid. (R)-2,3-Dihydroxy-3-methylbutanoate <=> 3-Methyl-2-oxobutanoic acid + H2O (R04441, EC 4.2.1.9). Catalysed by dihydroxy-acid dehydratase: SSU05_1892.
5) 3-Methyl-2-oxobutanoic acid => L-Valine. L-Valine + 2-Oxoglutarate <=> 3-Methyl-2-oxobutanoic acid + L-Glutamate (R01214, EC 2.6.1.42). Catalysed by branched-chain amino acid aminotransferase: SSU05_0767.
6) New starting compound: 2-Oxobutanoate => (S)-2-Aceto-2-hydroxybutanoate. Pyruvate + 2-Oxobutanoate <=> (S)-2-Aceto-2-hydroxybutanoate + CO2 (R08648, EC 2.2.1.6). Catalysed by acetolactate synthase I/II/III large subunit: SSU05_1888; acetolactate synthase I/III small subunit: SSU05_1887.
7) (S)-2-Aceto-2-hydroxybutanoate <=> (R)-3-Hydroxy-3-methyl-2-oxopentanoate (R05069, EC 1.1.1.86). Catalysed by ketol-acid reductoisomerase: SSU05_1886.
8) (R)-3-Hydroxy-3-methyl-2-oxopentanoate <=> (R)-2,3-Dihydroxy-3-methylpentanoate. (R)-2,3-Dihydroxy-3-methylpentanoate + NADP+ <=> (R)-3-Hydroxy-3-methyl-2-oxopentanoate + NADPH + H+ (R05068, EC 1.1.1.86). Catalysed by ketol-acid reductoisomerase: SSU05_1886.
9) (R)-2,3-Dihydroxy-3-methylpentanoate => (S)-3-Methyl-2-oxopentanoic acid. (R)-2,3-Dihydroxy-3-methylpentanoate <=> (S)-3-Methyl-2-oxopentanoic acid + H2O (R05070, EC 4.2.1.9). Catalysed by dihydroxy-acid dehydratase: SSU05_1892.
10) (S)-3-Methyl-2-oxopentanoic acid => L-Isoleucine. L-Isoleucine + 2-Oxoglutarate <=> (S)-3-Methyl-2-oxopentanoic acid + L-Glutamate (R02199, EC 2.6.1.42). Catalysed by branched-chain amino acid aminotransferase: SSU05_0767.

[Reaction sequence 2]
1) 3-Methyl-2-oxobutanoic acid + Acetyl-CoA => alpha-Isopropylmalate. alpha-Isopropylmalate + CoA <=> Acetyl-CoA + 3-Methyl-2-oxobutanoic acid + H2O (R01213, EC 2.3.3.13). Catalysed by 2-isopropylmalate synthase: SSU05_1949.
2) alpha-Isopropylmalate <=> (2R,3S)-3-Isopropylmalate. alpha-Isopropylmalate <=> 2-Isopropylmaleate + H2O (R03968, EC 4.2.1.33). Catalysed by 3-isopropylmalate/(R)-2-methylmalate dehydratase large subunit: SSU05_1947; 3-isopropylmalate/(R)-2-methylmalate dehydratase small subunit: SSU05_1946. Then: (2R,3S)-3-Isopropylmalate <=> 2-Isopropylmaleate + H2O (R04001, EC 4.2.1.33). Catalysed by 3-isopropylmalate/(R)-2-methylmalate dehydratase large subunit: SSU05_1947; 3-isopropylmalate/(R)-2-methylmalate dehydratase small subunit: SSU05_1946.
3) (2R,3S)-3-Isopropylmalate => 4-Methyl-2-oxopentanoate. (2R,3S)-3-Isopropylmalate + NAD+ <=> (2S)-2-Isopropyl-3-oxosuccinate + NADH + H+ (R04426, EC 1.1.1.85). Catalysed by 3-isopropylmalate dehydrogenase: SSU05_1948. Then: 4-Methyl-2-oxopentanoate + CO2 <=> (2S)-2-Isopropyl-3-oxosuccinate (R01652). Non-enzymatic.

[Reaction sequence 3 (genes listed for only part of it)]
1) Pyruvate => (R)-2-Methylmalate. Reaction R07399. No gene is listed for this step.
2) (R)-2-Methylmalate => 2-Methylmaleate. (R)-2-Methylmalate <=> 2-Methylmaleate + H2O (R03896, EC 4.2.1.35). Catalysed by 3-isopropylmalate/(R)-2-methylmalate dehydratase large subunit: SSU05_1947; 3-isopropylmalate/(R)-2-methylmalate dehydratase small subunit: SSU05_1946.
3) 2-Methylmaleate => D-erythro-3-Methylmalate. 2-Methylmaleate + H2O <=> D-erythro-3-Methylmalate (R03898, EC 4.2.1.35). Catalysed by 3-isopropylmalate/(R)-2-methylmalate dehydratase large subunit: SSU05_1947; 3-isopropylmalate/(R)-2-methylmalate dehydratase small subunit: SSU05_1946.
4) D-erythro-3-Methylmalate => 2-Oxobutanoate. 2-Oxobutanoate + CO2 + NADH + H+ <=> D-erythro-3-Methylmalate + NAD+ (R00994, EC 1.1.1.85). Catalysed by 3-isopropylmalate dehydrogenase: SSU05_1948.

[Further reactions]
* L-Threonine => 2-Oxobutanoate. L-Threonine <=> 2-Oxobutanoate + Ammonia (R00996, EC 4.3.1.19). Catalysed by threonine dehydratase: SSU05_1885.
* 3-Methyl-2-oxobutanoic acid <=> L-Valine. L-Valine + Pyruvate <=> 3-Methyl-2-oxobutanoic acid + L-Alanine (R01215, EC 2.6.1.66). Catalysed by alanine-synthesizing transaminase: SSU05_0349.
* L-Leucine <=> 4-Methyl-2-oxopentanoate. L-Leucine + 2-Oxoglutarate <=> 4-Methyl-2-oxopentanoate + L-Glutamate (R01090, EC 2.6.1.42). Catalysed by branched-chain amino acid aminotransferase: SSU05_0767.

[Compounds on the reference map, across all species]
Pyruvate; Acetyl-CoA; 2-Oxobutanoate; L-Leucine; 3-Methyl-2-oxobutanoic acid; L-Valine; L-Threonine; 4-Methyl-2-oxopentanoate; L-Isoleucine; (S)-3-Methyl-2-oxopentanoic acid; 2-Methylmaleate; alpha-Isopropylmalate; (R)-2-Methylmalate; 2-Isopropylmaleate; 3-Hydroxy-3-methyl-2-oxobutanoic acid; (2S)-2-Isopropyl-3-oxosuccinate; (R)-2,3-Dihydroxy-3-methylbutanoate; (2R,3S)-3-Isopropylmalate; (S)-2-Aceto-2-hydroxybutanoate; (R)-2,3-Dihydroxy-3-methylpentanoate; (S)-2-Acetolactate; D-erythro-3-Methylmalate; (R)-3-Hydroxy-3-methyl-2-oxopentanoate

This pathway is Valine, leucine and isoleucine biosynthesis - Streptococcus suis 05ZYH33 (serotype 2).
KEGG pathway ssu00290
Class: Metabolism > Amino acid metabolism

[Modules complete in this genome]
* Valine/isoleucine biosynthesis, pyruvate => valine / 2-oxobutanoate => isoleucine (M00019)
* Isoleucine biosynthesis, threonine => 2-oxobutanoate => isoleucine (M00570)
* Leucine biosynthesis, 2-oxoisovalerate => 2-oxoisocaproate (M00432)

[Related pathways]
* Glycine, serine and threonine metabolism; Valine, leucine and isoleucine degradation; Pyruvate metabolism
